bin1 (pavan-kumar-s/community_modelling): tetracenomycin C biosynthesis
Organism: an organism or community that the file does not name
3 reactions and 2 genes.

reaction | equation | compartment | EC | gene rule | PMID
malonyl-CoA carboxy-lyase (acetyl-CoA-forming) | H+ + Malonyl-CoA -> CO2 + Acetyl-CoA | cytosol | 4.1.1.9 | NODE_1_1263874_1265502 | -
Methylmalonyl-CoA carboxy-lyase | Methylmalonyl-CoA -> CO2 + Propionyl-CoA | cytosol | 4.1.1.9 | NODE_1_1263874_1265502 | -
methylmalonyl-CoA carboxy-lyase | H+ + L-methylmalonyl-CoA -> CO2 + Propionyl-CoA | cytosol | 4.1.1.9 | NODE_5_177254_176004 or NODE_1_1263874_1265502 | -